GCF_964239715.1 (pascalaldo/bigg_models_data): Fatty Acid Degradation
Organism: an organism or community that the file does not name
5 reactions and 2 genes.
The model file names no subsystems; reactions are grouped by the subsystem or pathway that their identifiers have in BiGG, VMH, KEGG or MetaCyc, so a group may be only a fragment of its pathway.

1. Acyl-CoA dehydrogenase (butanoyl-CoA) (ACOAD1), EC 1.3.1.44, 1.3.1.9, 1.3.99.2
   Crotonoyl-CoA + H+ + NADH => Butanoyl-CoA + NAD+  (cytosol)
   Genes: CLOINNGCF_964239715_00830

2. Acyl-CoA dehydrogenase (hexanoyl-CoA) (ACOAD2), EC 1.3.1.44
   H+ + Trans-Hex-2-enoyl-CoA + NADH <=> Hexanoyl-CoA (n-C6:0CoA) + NAD+  (cytosol)
   Genes: CLOINNGCF_964239715_00830

3. Acyl-CoA dehydrogenase (octanoyl-CoA) (ACOAD3), EC 1.3.99.3
   NAD+ + Octanoyl-CoA (n-C8:0CoA) <=> H+ + NADH + Trans-Oct-2-enoyl-CoA  (cytosol)
   Genes: CLOINNGCF_964239715_00830

4. Acyl-CoA dehydrogenase (tetradecanoyl-CoA) (ACOAD6), EC 1.3.99.3
   NAD+ + Tetradecanoyl-CoA (n-C14:0CoA) <=> H+ + NADH + Trans-Tetradec-2-enoyl-CoA  (cytosol)
   Genes: CLOINNGCF_964239715_00830

5. HBCH
   (S)-3-Hydroxybutanoyl-CoA + 4 H+ => Crotonyl-CoA + H2O  (cytosol)
   Genes: CLOINNGCF_964239715_10260